Transport, extracellular in Enterococcus faecalis SF19 (part 1 of 2)
Subsystem of AGORA2 Enterococcus faecalis SF19, a genome-scale metabolic model of Enterococcus faecalis SF19, version 2.01. It holds 174 reactions and 184 genes.

reaction | equation | compartment | EC | gene rule | PMID
15DAPt: 1,5-Diaminopentane (cadaverine) export | 1,5-Diaminopentane [cytosol] => 1,5-Diaminopentane [extracellular space] | several | - | - | -
2OBUTt2r: 2-Oxobutanoate transport via proton symport, reversible | 2-Oxobutanoate [extracellular space] + H+ [extracellular space] <=> 2-Oxobutanoate [cytosol] + H+ [cytosol] | several | - | - | -
4ABZt2: 4-aminobenzoic acid transport via proton symport | 4-Aminobenzoate [extracellular space] + H+ [extracellular space] => 4-Aminobenzoate [cytosol] + H+ [cytosol] | several | - | - | -
5FURAt: 5-Fluorouracil transport via Faciliated Diffusion | 5-Fluorouracil [extracellular space] <=> 5-Fluorouracil [cytosol] | several | - | - | -
ACALDt: Acetaldehyde Reversible Transport | Acetaldehyde [extracellular space] <=> Acetaldehyde [cytosol] | several | - | - | -
ACGAMt2: N-acetylglucosamine transport via proton symport irreversible | N-acetyl-D-glucosamine [extracellular space] + H+ [extracellular space] => N-acetyl-D-glucosamine [cytosol] + H+ [cytosol] | several | - | - | -
ACGApts: N-Acetyl-D-glucosamine transport via PEP:Pyr PTS | N-acetyl-D-glucosamine [extracellular space] + Phosphoenolpyruvate [cytosol] => N-acetyl-D-glucosamine 6-phosphate(2-) [cytosol] + Pyruvate [cytosol] | several | 2.7.1.69 | UCW_RS05935 and unknown gene and (UCW_RS19080 or UCW_RS09885 or UCW_RS19085) and (UCW_RS19085 or UCW_RS09885 or UCW_RS19080) | -
PYRt2r: Transport of Pyruvate Reversible via Proton Symport | H+ [extracellular space] + Pyruvate [extracellular space] <=> H+ [cytosol] + Pyruvate [cytosol] | several | - | - | -
ACTNdiff: R acetoin diffusion | (R)-Acetoin [extracellular space] <=> (R)-Acetoin [cytosol] | several | - | - | -
ACtr: acetate transporter | Acetate [extracellular space] <=> Acetate [cytosol] | several | - | - | -
ADEt2: adenine transport in via proton symport | Adenine [extracellular space] + H+ [extracellular space] => Adenine [cytosol] + H+ [cytosol] | several | - | - | -
ADNCNT3tc: Adenosine Transport Cnt3 | Adenosine [extracellular space] + H+ [extracellular space] <=> Adenosine [cytosol] + H+ [cytosol] | several | - | - | -
ADOCBLabc: Adenosylcobalamin transport via ABC system | Adenosylcobalamin [extracellular space] + ATP [cytosol] + H2O [cytosol] => Adenosylcobalamin [cytosol] + ADP [cytosol] + H+ [cytosol] + phosphate [cytosol] | several | - | 1158629.3.1611_56.peg | -
ALAASPabc: L-alanyl-L-aspartate transport via ABC system | L-alanyl-L-aspartate [extracellular space] + ATP [cytosol] + H2O [cytosol] => ADP [cytosol] + L-alanyl-L-aspartate [cytosol] + H+ [cytosol] + phosphate [cytosol] | several | - | (UCW_RS06860 or UCW_RS16860) or (UCW_RS06850 or UCW_RS16850) or (UCW_RS06855 or UCW_RS16865) or (UCW_RS06385 or UCW_RS19600 or UCW_RS16845 or UCW_RS11185 or UCW_RS05200 or UCW_RS16540 or UCW_RS14895 or UCW_RS04375 or UCW_RS07665 or UCW_RS09875 or UCW_RS06835 or UCW_RS16730) | -
ALAGLNabc: L-alanyl-L-glutamine transport via ABC system | L-alanyl-L-glutamine [extracellular space] + ATP [cytosol] + H2O [cytosol] => ADP [cytosol] + L-alanyl-L-glutamine [cytosol] + H+ [cytosol] + phosphate [cytosol] | several | - | (UCW_RS06860 or UCW_RS16860) or (UCW_RS16850 or UCW_RS06850) or (UCW_RS16865 or UCW_RS06855) or (UCW_RS09875 or UCW_RS07665 or UCW_RS04375 or UCW_RS14895 or UCW_RS16730 or UCW_RS06835 or UCW_RS16845 or UCW_RS19600 or UCW_RS06385 or UCW_RS16540 or UCW_RS05200 or UCW_RS11185) | -
ALAGLUabc: L-alanyl-L-glutamate transport via ABC system | L-alanyl-L-glutamate [extracellular space] + ATP [cytosol] + H2O [cytosol] => ADP [cytosol] + L-alanyl-L-glutamate [cytosol] + H+ [cytosol] + phosphate [cytosol] | several | - | (UCW_RS16860 or UCW_RS06860) or (UCW_RS06850 or UCW_RS16850) or (UCW_RS16865 or UCW_RS06855) or (UCW_RS19600 or UCW_RS16845 or UCW_RS06385 or UCW_RS16540 or UCW_RS05200 or UCW_RS11185 or UCW_RS04375 or UCW_RS09875 or UCW_RS07665 or UCW_RS14895 or UCW_RS16730 or UCW_RS06835) | -
ALAGLYabc: L-alanylglycine transport via ABC system | L-alanylglycine [extracellular space] + ATP [cytosol] + H2O [cytosol] => ADP [cytosol] + L-alanylglycine [cytosol] + H+ [cytosol] + phosphate [cytosol] | several | - | (UCW_RS06860 or UCW_RS16860) or (UCW_RS16850 or UCW_RS06850) or (UCW_RS06855 or UCW_RS16865) or (UCW_RS14895 or UCW_RS07665 or UCW_RS09875 or UCW_RS04375 or UCW_RS06835 or UCW_RS16730 or UCW_RS16845 or UCW_RS19600 or UCW_RS06385 or UCW_RS11185 or UCW_RS16540 or UCW_RS05200) | -
ALAHISabc: L-alanyl-L-histidine transport via ABC system | L-alanyl-L-histidine [extracellular space] + ATP [cytosol] + H2O [cytosol] => ADP [cytosol] + L-alanyl-L-histidine [cytosol] + H+ [cytosol] + phosphate [cytosol] | several | - | (UCW_RS16860 or UCW_RS06860) or (UCW_RS06850 or UCW_RS16850) or (UCW_RS16865 or UCW_RS06855) or (UCW_RS16730 or UCW_RS06835 or UCW_RS04375 or UCW_RS07665 or UCW_RS09875 or UCW_RS14895 or UCW_RS16540 or UCW_RS05200 or UCW_RS11185 or UCW_RS19600 or UCW_RS16845 or UCW_RS06385) | -
ALALEUabc: L-alanyl-L-leucine transport via ABC system | L-alanyl-L-leucine [extracellular space] + ATP [cytosol] + H2O [cytosol] => ADP [cytosol] + L-alanyl-L-leucine [cytosol] + H+ [cytosol] + phosphate [cytosol] | several | - | (UCW_RS06860 or UCW_RS16860) or (UCW_RS16850 or UCW_RS06850) or (UCW_RS06855 or UCW_RS16865) or (UCW_RS06385 or UCW_RS19600 or UCW_RS16845 or UCW_RS16540 or UCW_RS05200 or UCW_RS11185 or UCW_RS04375 or UCW_RS07665 or UCW_RS09875 or UCW_RS14895 or UCW_RS16730 or UCW_RS06835) | -
ALAPAT4te: Transport of Alanine via Pat4 | L-alanine [extracellular space] <=> L-alanine [cytosol] | several | - | 1158629.3.1094.peg | -
ALATHRabc: L-alanyl-L-threonine transport via ABC system | L-alanyl-L-threonine [extracellular space] + ATP [cytosol] + H2O [cytosol] => ADP [cytosol] + L-alanyl-L-threonine [cytosol] + H+ [cytosol] + phosphate [cytosol] | several | - | (UCW_RS06860 or UCW_RS16860) or (UCW_RS06850 or UCW_RS16850) or (UCW_RS16865 or UCW_RS06855) or (UCW_RS16540 or UCW_RS05200 or UCW_RS11185 or UCW_RS19600 or UCW_RS16845 or UCW_RS06385 or UCW_RS16730 or UCW_RS06835 or UCW_RS07665 or UCW_RS09875 or UCW_RS04375 or UCW_RS14895) | -
ALLTNt2r: Allatoin transport in via proton symport | Allantoin [extracellular space] + H+ [extracellular space] <=> Allantoin [cytosol] + H+ [cytosol] | several | - | UCW_RS17770 or UCW_RS16340 | -
ARBTpts: arbutin transport via PEP:Pyr PTS | Arbutin [extracellular space] + Phosphoenolpyruvate [cytosol] => Arbutin 6-phosphate [cytosol] + Pyruvate [cytosol] | several | - | unknown gene and (UCW_RS14310 or UCW_RS18155 or UCW_RS10315) and (UCW_RS18155 or UCW_RS14310 or UCW_RS10315) and (UCW_RS10315 or UCW_RS18155 or UCW_RS14310) and UCW_RS05935 | -
ARBabc: L-arabinose transport via ABC system | L-arabinose [extracellular space] + ATP [cytosol] + H2O [cytosol] => ADP [cytosol] + L-arabinose [cytosol] + H+ [cytosol] + phosphate [cytosol] | several | 3.6.3.17 | (UCW_RS12945 and UCW_RS12935 and UCW_RS12940) or UCW_RS06990 | -
ARGabc: L-arginine transport via ABC system | L-arginine [extracellular space] + ATP [cytosol] + H2O [cytosol] => ADP [cytosol] + L-arginine [cytosol] + H+ [cytosol] + phosphate [cytosol] | several | 3.6.3.21 | 1158629.3.248_30.peg or 1158629.3.893_30.peg | -
r1667: Y+Lat2 Utilized Transport | L-arginine [extracellular space] + Ornithine [cytosol] <=> L-arginine [cytosol] + Ornithine [extracellular space] | several | - | 1158629.3.145.peg | -
ARGt2: L arginine transport in via proton symport | L-arginine [extracellular space] + H+ [extracellular space] => L-arginine [cytosol] + H+ [cytosol] | several | - | - | -
ARSENBabc: arsenobetaine transport in via ABC system | Arsenobetaine [extracellular space] + ATP [cytosol] + H2O [cytosol] => ADP [cytosol] + Arsenobetaine [cytosol] + H+ [cytosol] + phosphate [cytosol] | several | - | UCW_RS14500 and UCW_RS14505 and UCW_RS14505 | -
ASNt2r: L-asparagine reversible transport via proton symport | L-asparagine [extracellular space] + H+ [extracellular space] <=> L-asparagine [cytosol] + H+ [cytosol] | several | - | - | -
ASPt2r: L-aspartate reversible transport via proton symport | L-aspartate [extracellular space] + H+ [extracellular space] <=> L-aspartate [cytosol] + H+ [cytosol] | several | - | - | -
CAt4i: Calcium transport via proton antiport, irreversible | calcium(2+) [extracellular space] + H+ [cytosol] => calcium(2+) [cytosol] + H+ [extracellular space] | several | - | - | -
CBL1abc: Cob(1)alamin transport via ABC system | ATP [cytosol] + Cob(I)alamin [extracellular space] + H2O [cytosol] => ADP [cytosol] + Cob(I)alamin [cytosol] + H+ [cytosol] + phosphate [cytosol] | several | 3.6.3.33 | unknown gene and UCW_RS10470 and UCW_RS10465 and UCW_RS10460 | -
CBL2abc: Cob(II)alamin transport via ABC system | ATP [cytosol] + Cob(II)alamin [extracellular space] + H2O [cytosol] => ADP [cytosol] + Cob(II)alamin [cytosol] + H+ [cytosol] + phosphate [cytosol] | several | - | UCW_RS10470 and UCW_RS10465 and UCW_RS10460 | -
CD2abc1: cadmium transport out via ABC system | ATP [cytosol] + Cadmium [cytosol] + H2O [cytosol] => ADP [cytosol] + Cadmium [extracellular space] + H+ [cytosol] + phosphate [cytosol] | several | 3.6.3.3, 3.6.3.46 | UCW_RS09320 or UCW_RS14430 or UCW_RS06680 or UCW_RS06160 | -
CELBpts: cellobiose transport via PEPPyr PTS | cellobiose [extracellular space] + Phosphoenolpyruvate [cytosol] => 6-Phospho-beta-D-glucosyl-(1,4)-D-glucose [cytosol] + Pyruvate [cytosol] | several | - | (UCW_RS07375 and (UCW_RS09945 or UCW_RS11460 or UCW_RS18260 or UCW_RS07350 or UCW_RS06510 or UCW_RS13110 or UCW_RS08145 or UCW_RS07380)) or (UCW_RS07345 or UCW_RS11080 or UCW_RS08140 or UCW_RS07370) | -
CGLYabc: L-cysteinylglycine transport via ABC system | ATP [cytosol] + L-cysteinylglycine [extracellular space] + H2O [cytosol] => ADP [cytosol] + L-cysteinylglycine [cytosol] + H+ [cytosol] + phosphate [cytosol] | several | - | (UCW_RS06860 or UCW_RS16860) or (UCW_RS16850 or UCW_RS06850) or (UCW_RS16865 or UCW_RS06855) or (UCW_RS19600 or UCW_RS16845 or UCW_RS06385 or UCW_RS16540 or UCW_RS05200 or UCW_RS11185 or UCW_RS07665 or UCW_RS09875 or UCW_RS04375 or UCW_RS14895 or UCW_RS16730 or UCW_RS06835) | -
CHLabc: choline transport via ABC system | ATP [cytosol] + Choline [extracellular space] + H2O [cytosol] => ADP [cytosol] + Choline [cytosol] + H+ [cytosol] + phosphate [cytosol] | several | - | UCW_RS06645 and UCW_RS06640 and UCW_RS06630 and UCW_RS06635 | -
CHOLabc: Choline ABC transport | ATP [cytosol] + Choline sulfate [extracellular space] + H2O [cytosol] => ADP [cytosol] + Choline sulfate [cytosol] + H+ [cytosol] + phosphate [cytosol] | several | - | UCW_RS06645 and UCW_RS06640 and UCW_RS06630 and UCW_RS06635 | -
CITt2: citrate transport in via proton symport | Citrate [extracellular space] + H+ [extracellular space] => Citrate [cytosol] + H+ [cytosol] | several | - | - | -
CO2t: CO2 Transporter via Diffusion | CO2 [extracellular space] <=> CO2 [cytosol] | several | - | - | -
COBALTt5: cobalt transport in/out via permease (no H+) | Co2+ [cytosol] <=> Co2+ [extracellular space] | several | - | UCW_RS07220 | -
CRNabc: L-carnitine transport via ABC system | ATP [cytosol] + L-Carnitine [extracellular space] + H2O [cytosol] => ADP [cytosol] + L-Carnitine [cytosol] + H+ [cytosol] + phosphate [cytosol] | several | - | UCW_RS06645 and UCW_RS06640 and UCW_RS06630 and UCW_RS06635 | -
CSNt2: cytosine transport in via proton symport | cytosine [extracellular space] + H+ [extracellular space] => cytosine [cytosol] + H+ [cytosol] | several | - | UCW_RS17770 | -
CTBTabc: Crotono-betaine ABC transport | ATP [cytosol] + crotonobetaine [extracellular space] + H2O [cytosol] => ADP [cytosol] + crotonobetaine [cytosol] + H+ [cytosol] + phosphate [cytosol] | several | - | UCW_RS14505 and UCW_RS14500 and UCW_RS14505 | -
CYSt2r: L-cysteine reversible transport via proton symport | L-cysteine [extracellular space] + H+ [extracellular space] <=> L-cysteine [cytosol] + H+ [cytosol] | several | - | - | -
DFDCYTDabc: Gemcitabine (2,2-difluorodeoxycytidine) Purine nucleoside ABC transporter | ATP [cytosol] + Gemcitabine [extracellular space] + H2O [cytosol] => ADP [cytosol] + Gemcitabine [cytosol] + H+ [cytosol] + phosphate [cytosol] | several | - | 1158629.3.184_22.peg or 1158629.3.185_22.peg or 1158629.3.186_23.peg or 1158629.3.187_24.peg or 1158629.3.188_25.peg | -
DFDURIte: 2,2-Difluorodeoxyuridine export | 2,2-Difluorodeoxyuridine [cytosol] => 2,2-Difluorodeoxyuridine [extracellular space] | several | - | 1158629.3.184_22.peg or 1158629.3.185_22.peg or 1158629.3.186_23.peg or 1158629.3.187_24.peg or 1158629.3.188_25.peg | -
DOPA34DHPHEt: L-Dopa/Dopamine antiport | L-dopa [extracellular space] + Dopamine [cytosol] <=> L-dopa [cytosol] + Dopamine [extracellular space] | several | - | 1158629.3.647.peg | -
DOPA34DHPHEt6: L-Dopa/Dopamine antiport via Na+ and proton | L-dopa [extracellular space] + Dopamine [cytosol] + H+ [cytosol] + Sodium [extracellular space] <=> L-dopa [cytosol] + Dopamine [extracellular space] + H+ [extracellular space] + Sodium [cytosol] | several | - | 1158629.3.648.peg | -
DRIBabc: Deoxyribose transport via ABC system | ATP [cytosol] + 2-deoxy-D-ribose [extracellular space] + H2O [cytosol] => ADP [cytosol] + 2-deoxy-D-ribose [cytosol] + H+ [cytosol] + phosphate [cytosol] | several | - | UCW_RS16155 and unknown genes | -
ETHAt2: Ethanolamine transport in via proton symport | Ethanolamine [extracellular space] + H+ [extracellular space] => Ethanolamine [cytosol] + H+ [cytosol] | several | - | UCW_RS10370 | -
ETOHt2r: ethanol reversible transport via proton symport | Ethanol [extracellular space] + H+ [extracellular space] <=> Ethanol [cytosol] + H+ [cytosol] | several | - | - | -
FCSNt: 5-fluorocytosine transport via Faciliated Diffusion | 5-Fluorocytosine [extracellular space] <=> 5-Fluorocytosine [cytosol] | several | - | - | -
FE2abc: iron (II) transport via ABC system | ATP [cytosol] + Fe2+ [extracellular space] + H2O [cytosol] => ADP [cytosol] + Fe2+ [cytosol] + H+ [cytosol] + phosphate [cytosol] | several | - | UCW_RS18870 | -
FE3abc: iron (III) transport via ABC system | ATP [cytosol] + Fe3+ [extracellular space] + H2O [cytosol] => ADP [cytosol] + Fe3+ [cytosol] + H+ [cytosol] + phosphate [cytosol] | several | 3.6.3.30 | - | -
FECRMabc: Ferrichrome transport via ABC module | ATP [cytosol] + Ferrichrome [extracellular space] + H2O [cytosol] => ADP [cytosol] + Ferrichrome [cytosol] + H+ [cytosol] + phosphate [cytosol] | several | - | ((UCW_RS16745 or UCW_RS16750) and UCW_RS16735 and UCW_RS16740) or unknown genes and UCW_RS04830) | -
FOLABCCte: Folate Transport by ABCa11 | ATP [cytosol] + Folate [cytosol] + H2O [cytosol] => ADP [cytosol] + Folate [extracellular space] + H+ [cytosol] + phosphate [cytosol] | several | - | 1158629.3.939_25.peg | -
FOLte: Folate secretion | Folate [cytosol] => Folate [extracellular space] | several | - | - | -
FORt2r: formate transport in via proton symport | Formate [extracellular space] + H+ [extracellular space] <=> Formate [cytosol] + H+ [cytosol] | several | - | UCW_RS16680 or UCW_RS09250 | -
FRUpts: D-fructose transport via PEP:Pyr PTS | D-Fructose [extracellular space] + Phosphoenolpyruvate [cytosol] => D-Fructose 1-phosphate [cytosol] + Pyruvate [cytosol] | several | - | UCW_RS05965 and UCW_RS05935 and UCW_RS05965 and UCW_RS05965 and unknown gene | -
FRUt1r: Transport of D-Fructose via Uniport | D-Fructose [extracellular space] <=> D-Fructose [cytosol] | several | - | - | -
GALTpts: Galactitol transport via PEP:Pyr PTS | galactitol [extracellular space] + Phosphoenolpyruvate [cytosol] => Galactitol 1-phosphate [cytosol] + Pyruvate [cytosol] | several | - | unknown genes and UCW_RS05935 | -
GALabc: D-galactose transport via ABC system | ATP [cytosol] + D-Galactose [extracellular space] + H2O [cytosol] => ADP [cytosol] + D-Galactose [cytosol] + H+ [cytosol] + phosphate [cytosol] | several | 3.6.3.17 | - | -
GALt1r: Galactose Transport (Uniport) | D-Galactose [extracellular space] <=> D-Galactose [cytosol] | several | - | - | -
GAMpts: D-glucosamine transport via PEP:Pyr PTS | D-Glucosamine [extracellular space] + Phosphoenolpyruvate [cytosol] => D-Glucosamine 6-phosphate [cytosol] + Pyruvate [cytosol] | several | - | unknown gene and UCW_RS05935 | -
GBBTNabc: gbbtn[c] ABC transport | ATP [cytosol] + gamma-butyrobetaine [extracellular space] + H2O [cytosol] => ADP [cytosol] + gamma-butyrobetaine [cytosol] + H+ [cytosol] + phosphate [cytosol] | several | - | UCW_RS14505 and UCW_RS14500 and UCW_RS14505 | -
GLCNt2r: D-gluconate transport via proton symport, reversible | D-gluconate [extracellular space] + H+ [extracellular space] <=> D-gluconate [cytosol] + H+ [cytosol] | several | - | - | -
GLCabc: D-glucose transport via ABC system | ATP [cytosol] + D-glucose [extracellular space] + H2O [cytosol] => ADP [cytosol] + D-glucose [cytosol] + H+ [cytosol] + phosphate [cytosol] | several | 3.6.3.17 | (UCW_RS12945 and UCW_RS12940 and UCW_RS12935) or UCW_RS06990 | -
GLCpts: D-glucose transport via PEP:Pyr PTS | D-glucose [extracellular space] + Phosphoenolpyruvate [cytosol] => D-Glucose 6-phosphate [cytosol] + Pyruvate [cytosol] | several | - | (UCW_RS13715 and unknown genes or (UCW_RS13715 and unknown genes and UCW_RS05935) or ((UCW_RS04210 or UCW_RS07085) and (UCW_RS07085 or UCW_RS04210)) | -
GLNabc: L-glutamine transport via ABC system | ATP [cytosol] + L-glutamine [extracellular space] + H2O [cytosol] => ADP [cytosol] + L-glutamine [cytosol] + H+ [cytosol] + phosphate [cytosol] | several | 3.6.3.21 | 1158629.3.1643_24.peg | -
GLUt2r: L-glutamate transport via proton symport, reversible | L-glutamate [extracellular space] + H+ [extracellular space] <=> L-glutamate [cytosol] + H+ [cytosol] | several | - | UCW_RS18445 | -
GLYASNabc: Glycyl-L-asparagine transport via ABC system | ATP [cytosol] + Glycyl-L-asparagine [extracellular space] + H2O [cytosol] => ADP [cytosol] + Glycyl-L-asparagine [cytosol] + H+ [cytosol] + phosphate [cytosol] | several | - | (UCW_RS16860 or UCW_RS06860) or (UCW_RS16850 or UCW_RS06850) or (UCW_RS06855 or UCW_RS16865) or (UCW_RS11185 or UCW_RS05200 or UCW_RS16540 or UCW_RS06385 or UCW_RS19600 or UCW_RS16845 or UCW_RS06835 or UCW_RS16730 or UCW_RS14895 or UCW_RS04375 or UCW_RS09875 or UCW_RS07665) | -
GLYASPabc: Glycyl-L-aspartate transport via ABC system | ATP [cytosol] + Glycyl-L-aspartate [extracellular space] + H2O [cytosol] => ADP [cytosol] + Glycyl-L-aspartate [cytosol] + H+ [cytosol] + phosphate [cytosol] | several | - | (UCW_RS06860 or UCW_RS16860) or (UCW_RS16850 or UCW_RS06850) or (UCW_RS16865 or UCW_RS06855) or (UCW_RS11185 or UCW_RS05200 or UCW_RS16540 or UCW_RS19600 or UCW_RS16845 or UCW_RS06385 or UCW_RS06835 or UCW_RS16730 or UCW_RS14895 or UCW_RS04375 or UCW_RS07665 or UCW_RS09875) | -
GLYBabc: Glycine betaine transport via ABC system | ATP [cytosol] + glycine betaine [extracellular space] + H2O [cytosol] => ADP [cytosol] + glycine betaine [cytosol] + H+ [cytosol] + phosphate [cytosol] | several | - | (UCW_RS14505 and UCW_RS14505 and UCW_RS14500) or UCW_RS05755 or UCW_RS05760 or UCW_RS14500 | -
GLYCYSabc: Gly-Cys ABC transporter | ATP [cytosol] + Gly-Cys [extracellular space] + H2O [cytosol] => ADP [cytosol] + Gly-Cys [cytosol] + H+ [cytosol] + phosphate [cytosol] | several | - | (UCW_RS16860 or UCW_RS06860) or (UCW_RS06850 or UCW_RS16850) or (UCW_RS16865 or UCW_RS06855) or (UCW_RS16730 or UCW_RS06835 or UCW_RS04375 or UCW_RS09875 or UCW_RS07665 or UCW_RS14895 or UCW_RS16540 or UCW_RS05200 or UCW_RS11185 or UCW_RS06385 or UCW_RS19600 or UCW_RS16845) | -
GLYCt: Glycerol Transport via Channel | Glycerol [cytosol] <=> Glycerol [extracellular space] | several | - | UCW_RS11815 or UCW_RS11350 | -
GLYGLNabc: Glycyl-L-glutamine transport via ABC system | ATP [cytosol] + Glycyl-L-glutamine [extracellular space] + H2O [cytosol] => ADP [cytosol] + Glycyl-L-glutamine [cytosol] + H+ [cytosol] + phosphate [cytosol] | several | - | (UCW_RS06860 or UCW_RS16860) or (UCW_RS06850 or UCW_RS16850) or (UCW_RS16865 or UCW_RS06855) or (UCW_RS06835 or UCW_RS16730 or UCW_RS14895 or UCW_RS09875 or UCW_RS07665 or UCW_RS04375 or UCW_RS11185 or UCW_RS16540 or UCW_RS05200 or UCW_RS19600 or UCW_RS06385 or UCW_RS16845) | -
GLYGLUabc: Glycyl-L-glutamate transport via ABC system | ATP [cytosol] + Glycyl-L-glutamate [extracellular space] + H2O [cytosol] => ADP [cytosol] + Glycyl-L-glutamate [cytosol] + H+ [cytosol] + phosphate [cytosol] | several | - | (UCW_RS16860 or UCW_RS06860) or (UCW_RS06850 or UCW_RS16850) or (UCW_RS16865 or UCW_RS06855) or (UCW_RS16730 or UCW_RS06835 or UCW_RS09875 or UCW_RS07665 or UCW_RS04375 or UCW_RS14895 or UCW_RS16540 or UCW_RS05200 or UCW_RS11185 or UCW_RS19600 or UCW_RS06385 or UCW_RS16845) | -
GLYLEUPEPT1tc: Transport of Glycylleucine by the Apical Pept1 Amino Acid Transporters | Glycylleucine [extracellular space] + H+ [extracellular space] => Glycylleucine [cytosol] + H+ [cytosol] | several | - | (UCW_RS06860 or UCW_RS16860) or (UCW_RS06850 or UCW_RS16850) or (UCW_RS16865 or UCW_RS06855) or (UCW_RS06385 or UCW_RS19600 or UCW_RS16845 or UCW_RS11185 or UCW_RS05200 or UCW_RS16540 or UCW_RS14895 or UCW_RS09875 or UCW_RS07665 or UCW_RS04375 or UCW_RS06835 or UCW_RS16730) | -
GLYMETabc: Glycyl-L-methionine transport via ABC system | ATP [cytosol] + Glycyl-L-methionine [extracellular space] + H2O [cytosol] => ADP [cytosol] + Glycyl-L-methionine [cytosol] + H+ [cytosol] + phosphate [cytosol] | several | - | (UCW_RS16860 or UCW_RS06860) or (UCW_RS06850 or UCW_RS16850) or (UCW_RS16865 or UCW_RS06855) or (UCW_RS16730 or UCW_RS06835 or UCW_RS07665 or UCW_RS09875 or UCW_RS04375 or UCW_RS14895 or UCW_RS05200 or UCW_RS16540 or UCW_RS11185 or UCW_RS19600 or UCW_RS06385 or UCW_RS16845) | -